Organism: Homo sapiens
Category: Metabolite Pathway / Metabolic

Summary:
A triglyceride (TG, triacylglycerol, TAG, or triacylglyceride) is an ester derived from glycerol and three fatty acids. Triglycerides are the main constituents of body fat in humans and other animals, as well as vegetable fat. They are also present in the blood to enable the bidirectional transference of adipose fat and blood glucose from the liver, and are a major component of human skin oils. (Wikipedia) De novo biosynthesis of triglycerides is also known as the phosphatidic acid pathway, and it is mainly associated with the liver and adipose tissue. All membrane-localized enzymes are coloured dark green in the image. First, dihydroxyacetone phosphate (or glycerone phosphate) from glycolysis is used by the cytosolic enzyme glycerol-3-phosphate dehydrogenase [NAD(+)] to synthesize sn-glycerol 3-phosphate. Second, the mitochondrial outer membrane enzyme glycerol-3-phosphate acyltransferase esterifies an acyl-group to the sn-1 position of sn-glycerol 3-phosphate to form 1-acyl-sn-glycerol 3-phosphate (lysophosphatidic acid or LPA). The next three steps are localized to the endoplasmic reticulum membrane. The enzyme 1-acyl-sn-glycerol-3-phosphate acyltransferase converts LPA into phosphatidic acid (1,2-diacyl-sn-glycerol 3-phosphate) by esterifying an acyl-group to the sn-2 position of the glycerol backbone. Next, magnesium-dependent phosphatidate phosphatase catalyzes the conversion of phosphatidic acid into diacylglycerol. Last, the enzyme diacylglycerol O-acyltransferase synthesizes triacylglycerol from diacylglycerol and a fatty acyl-CoA.

Steps:
1. NADH + Dihydroxyacetone phosphate + Hydrogen Ion => NAD + Glycerol 3-phosphate; enzyme: Glycerol-3-phosphate dehydrogenase [NAD(+)], cytoplasmic (GPD1)
2. Stearoyl-CoA + Glycerol 3-phosphate => Coenzyme A + LPA(18:0/0:0); enzyme: Glycerol-3-phosphate acyltransferase 1, mitochondrial (GPAM)
3. LPA(18:0/0:0) + Gondoyl-CoA => Coenzyme A + PA(18:0/20:1(11Z)); enzyme: 1-acyl-sn-glycerol-3-phosphate acyltransferase alpha (AGPAT1)
4. Water + PA(18:0/20:1(11Z)) => Phosphate + DG(18:0/20:1(11Z)/0:0); enzyme: Phosphatidate phosphatase LPIN1 (LPIN1)
5. Stearidonoyl-CoA + DG(18:0/20:1(11Z)/0:0) => Coenzyme A + TG(18:0/20:1(11Z)/18:4(6Z,9Z,12Z,15Z)); enzyme: Diacylglycerol O-acyltransferase 1 (DGAT1)

Linked pathways:
Glycolysis via Dihydroxyacetone phosphate

Proteins:
Glycerol-3-phosphate acyltransferase 1, mitochondrial (GPAM, Q9HCL2); Glycerol-3-phosphate dehydrogenase [NAD(+)], cytoplasmic (GPD1, P21695); 1-acyl-sn-glycerol-3-phosphate acyltransferase alpha (AGPAT1, Q99943); Diacylglycerol O-acyltransferase 1 (DGAT1, O75907); Phosphatidate phosphatase LPIN1 (LPIN1, Q14693)

Metabolites:
Coenzyme A; DG(18:0/20:1(11Z)/0:0); Dihydroxyacetone phosphate; Glycerol 3-phosphate; Gondoyl-CoA; Hydrogen Ion; LPA(18:0/0:0); NAD; NADH; PA(18:0/20:1(11Z)); Phosphate; Stearidonoyl-CoA; Stearoyl-CoA; TG(18:0/20:1(11Z)/18:4(6Z,9Z,12Z,15Z)); Water

References:
PMID 18238778, PMID 21873652, PMID 16214399, PMID 8944226, PMID 24549054, PMID 7772607, PMID 14702039, PMID 17974005

Pathway: De Novo Triacylglycerol Biosynthesis TG(18:0/20:1(11Z)/18:4(6Z,9Z,12Z,15Z)) (SMP0018503, PW019378)